Valine, leucine and isoleucine biosynthesis - Caballeronia sp. NK8
KEGG pathway cabk00290
Organism: Caballeronia sp. NK8 (Prokaryotes > Bacteria > Betaproteobacteria > Caballeronia)
Projected from a reference pathway through KEGG orthologs, so not all of it need apply to this organism.
Class: Metabolism > Amino acid metabolism

Valine/isoleucine biosynthesis, pyruvate => valine / 2-oxobutanoate => isoleucine (module M00019, complete in this genome):
Step 1: Pyruvate => (S)-2-Acetolactate. (S)-2-Acetolactate + CO2 <=> 2 Pyruvate (R00226, EC 2.2.1.6). Catalysed by acetolactate synthase I/II/III large subunit: NK8_18500, NK8_27560, NK8_43410, NK8_45260, NK8_45340, ilvB (NK8_65450), NK8_72770, NK8_77010, NK8_82040, NK8_82190; acetolactate synthase I/III small subunit: ilvN (NK8_18490).
Step 2: (S)-2-Acetolactate <=> 3-Hydroxy-3-methyl-2-oxobutanoic acid (R05071, EC 1.1.1.86). Catalysed by ketol-acid reductoisomerase: ilvC (NK8_18480).
Step 3: 3-Hydroxy-3-methyl-2-oxobutanoic acid <=> (R)-2,3-Dihydroxy-3-methylbutanoate. (R)-2,3-Dihydroxy-3-methylbutanoate + NADP+ <=> 3-Hydroxy-3-methyl-2-oxobutanoic acid + NADPH + H+ (R04440, EC 1.1.1.86). Catalysed by ketol-acid reductoisomerase: ilvC.
* Alternative to steps 2-3: (S)-2-Acetolactate => (R)-2,3-Dihydroxy-3-methylbutanoate. (R)-2,3-Dihydroxy-3-methylbutanoate + NADP+ <=> (S)-2-Acetolactate + NADPH + H+ (R04439, EC 1.1.1.86). Catalysed by ketol-acid reductoisomerase: ilvC.
Step 4: (R)-2,3-Dihydroxy-3-methylbutanoate => 3-Methyl-2-oxobutanoic acid. (R)-2,3-Dihydroxy-3-methylbutanoate <=> 3-Methyl-2-oxobutanoic acid + H2O (R04441, EC 4.2.1.9). Catalysed by dihydroxy-acid dehydratase: ilvD (NK8_06570), ilvD (NK8_77420).
Step 5: 3-Methyl-2-oxobutanoic acid => L-Valine. L-Valine + 2-Oxoglutarate <=> 3-Methyl-2-oxobutanoic acid + L-Glutamate (R01214, EC 2.6.1.42). Catalysed by branched-chain amino acid aminotransferase: NK8_05290, NK8_57330.
Step 6: New starting compound: 2-Oxobutanoate => (S)-2-Aceto-2-hydroxybutanoate. Pyruvate + 2-Oxobutanoate <=> (S)-2-Aceto-2-hydroxybutanoate + CO2 (R08648, EC 2.2.1.6). Catalysed by acetolactate synthase I/II/III large subunit: NK8_18500, NK8_27560, NK8_43410, NK8_45260, NK8_45340, ilvB, NK8_72770, NK8_77010, NK8_82040, NK8_82190; acetolactate synthase I/III small subunit: ilvN.
Step 7: (S)-2-Aceto-2-hydroxybutanoate <=> (R)-3-Hydroxy-3-methyl-2-oxopentanoate (R05069, EC 1.1.1.86). Catalysed by ketol-acid reductoisomerase: ilvC.
Step 8: (R)-3-Hydroxy-3-methyl-2-oxopentanoate <=> (R)-2,3-Dihydroxy-3-methylpentanoate. (R)-2,3-Dihydroxy-3-methylpentanoate + NADP+ <=> (R)-3-Hydroxy-3-methyl-2-oxopentanoate + NADPH + H+ (R05068, EC 1.1.1.86). Catalysed by ketol-acid reductoisomerase: ilvC.
Step 9: (R)-2,3-Dihydroxy-3-methylpentanoate => (S)-3-Methyl-2-oxopentanoic acid. (R)-2,3-Dihydroxy-3-methylpentanoate <=> (S)-3-Methyl-2-oxopentanoic acid + H2O (R05070, EC 4.2.1.9). Catalysed by dihydroxy-acid dehydratase: ilvD.
Step 10: (S)-3-Methyl-2-oxopentanoic acid => L-Isoleucine. L-Isoleucine + 2-Oxoglutarate <=> (S)-3-Methyl-2-oxopentanoic acid + L-Glutamate (R02199, EC 2.6.1.42). Catalysed by branched-chain amino acid aminotransferase: NK8_05290, NK8_57330.

Leucine biosynthesis, 2-oxoisovalerate => 2-oxoisocaproate (module M00432, complete in this genome):
Step 1: 3-Methyl-2-oxobutanoic acid + Acetyl-CoA => alpha-Isopropylmalate. alpha-Isopropylmalate + CoA <=> Acetyl-CoA + 3-Methyl-2-oxobutanoic acid + H2O (R01213, EC 2.3.3.13). Catalysed by 2-isopropylmalate synthase: leuA (NK8_02230), NK8_17790, NK8_57340.
Step 2: alpha-Isopropylmalate <=> (2R,3S)-3-Isopropylmalate. alpha-Isopropylmalate <=> 2-Isopropylmaleate + H2O (R03968, EC 4.2.1.33). Catalysed by 3-isopropylmalate/(R)-2-methylmalate dehydratase large subunit: leuC (NK8_30510), leuC (NK8_49620), NK8_55670, leuC (NK8_56260), leuC (NK8_75930); 3-isopropylmalate/(R)-2-methylmalate dehydratase small subunit: leuD (NK8_30520), leuD (NK8_49630), leuD (NK8_56270), NK8_69570, leuD (NK8_75940). Then: (2R,3S)-3-Isopropylmalate <=> 2-Isopropylmaleate + H2O (R04001, EC 4.2.1.33). Catalysed by 3-isopropylmalate/(R)-2-methylmalate dehydratase large subunit: leuC, NK8_55670; 3-isopropylmalate/(R)-2-methylmalate dehydratase small subunit: leuD, NK8_69570.
Step 3: (2R,3S)-3-Isopropylmalate => 4-Methyl-2-oxopentanoate. (2R,3S)-3-Isopropylmalate + NAD+ <=> (2S)-2-Isopropyl-3-oxosuccinate + NADH + H+ (R04426, EC 1.1.1.85). Catalysed by 3-isopropylmalate dehydrogenase: leuB (NK8_30530), leuB (NK8_75950). Then: 4-Methyl-2-oxopentanoate + CO2 <=> (2S)-2-Isopropyl-3-oxosuccinate (R01652). Non-enzymatic.

Isoleucine biosynthesis, pyruvate => 2-oxobutanoate (module M00535, partly present):
Step 1: Pyruvate => (R)-2-Methylmalate. Reaction R07399. No gene is listed for this step.
Step 2: (R)-2-Methylmalate => 2-Methylmaleate. (R)-2-Methylmalate <=> 2-Methylmaleate + H2O (R03896, EC 4.2.1.35). Catalysed by 3-isopropylmalate/(R)-2-methylmalate dehydratase large subunit: leuC, NK8_55670; 3-isopropylmalate/(R)-2-methylmalate dehydratase small subunit: leuD, NK8_69570.
Step 3: 2-Methylmaleate => D-erythro-3-Methylmalate. 2-Methylmaleate + H2O <=> D-erythro-3-Methylmalate (R03898, EC 4.2.1.35). Catalysed by 3-isopropylmalate/(R)-2-methylmalate dehydratase large subunit: leuC, NK8_55670; 3-isopropylmalate/(R)-2-methylmalate dehydratase small subunit: leuD, NK8_69570.
Step 4: D-erythro-3-Methylmalate => 2-Oxobutanoate. 2-Oxobutanoate + CO2 + NADH + H+ <=> D-erythro-3-Methylmalate + NAD+ (R00994, EC 1.1.1.85). Catalysed by 3-isopropylmalate dehydrogenase: leuB.

Further reactions:
* L-Threonine => 2-Oxobutanoate. L-Threonine <=> 2-Oxobutanoate + Ammonia (R00996, EC 4.3.1.19). Catalysed by threonine dehydratase: ilvA (NK8_02820), NK8_13730, eutB (NK8_38230).
* 3-Methyl-2-oxobutanoic acid <=> L-Valine. L-Valine + Pyruvate <=> 3-Methyl-2-oxobutanoic acid + L-Alanine (R01215, EC 2.6.1.66). Catalysed by alanine-synthesizing transaminase: NK8_13620.
* L-Leucine <=> 4-Methyl-2-oxopentanoate. L-Leucine + 2-Oxoglutarate <=> 4-Methyl-2-oxopentanoate + L-Glutamate (R01090, EC 2.6.1.42). Catalysed by branched-chain amino acid aminotransferase: NK8_05290, NK8_57330.

Compounds on the reference map, across all species:
Pyruvate; Acetyl-CoA; 2-Oxobutanoate; L-Leucine; 3-Methyl-2-oxobutanoic acid; L-Valine; L-Threonine; 4-Methyl-2-oxopentanoate; L-Isoleucine; (S)-3-Methyl-2-oxopentanoic acid; 2-Methylmaleate; alpha-Isopropylmalate; (R)-2-Methylmalate; 2-Isopropylmaleate; 3-Hydroxy-3-methyl-2-oxobutanoic acid; (2S)-2-Isopropyl-3-oxosuccinate; (R)-2,3-Dihydroxy-3-methylbutanoate; (2R,3S)-3-Isopropylmalate; (S)-2-Aceto-2-hydroxybutanoate; (R)-2,3-Dihydroxy-3-methylpentanoate; (S)-2-Acetolactate; D-erythro-3-Methylmalate; (R)-3-Hydroxy-3-methyl-2-oxopentanoate

Modules complete in this genome:
* Valine/isoleucine biosynthesis, pyruvate => valine / 2-oxobutanoate => isoleucine (M00019)
* Isoleucine biosynthesis, threonine => 2-oxobutanoate => isoleucine (M00570)
* Leucine biosynthesis, 2-oxoisovalerate => 2-oxoisocaproate (M00432)

Related pathways:
* Glycine, serine and threonine metabolism; Valine, leucine and isoleucine degradation; Pyruvate metabolism
